Inorganic Ion Transport and Metabolism in an organism or community that the file does not name
Subsystem of lane122s000520_bin.1.p (franciscozorrilla/soil_auxo), a genome-scale metabolic model of an organism or community that the file does not name. It holds 60 reactions and 47 genes.
The model file names no subsystems; reactions are grouped by the subsystem or pathway that their identifiers have in BiGG, VMH, KEGG or MetaCyc, so a group may be only a fragment of its pathway.

1. Arsenate reductase, EC 1.20.4.1
   Arsenate + 2 Reduced glutathione + 2 H+ => Arsenite + Oxidized glutathione + H2O  (cytosol)
   Genes: NODE_3_length_207985_cov_35_192022_172

2. Calcium (Ca+2) transport out via proton antiport (periplasm)
   Calcium [cytosol] + H+ [periplasm] => Calcium [periplasm] + H+ [cytosol]
   Genes: NODE_9_length_149101_cov_33_064171_12

3. Chloride ion transport in via diffusion (periplasm)
   Chloride [periplasm] => Chloride [cytosol]

4. Cuprous Oxidase (Cu+1), EC 1.16.3
   4 Cu+ + 4 H+ + O2 => 4 Copper + 2 H2O  (periplasm)
   Genes: NODE_25_length_73087_cov_30_580126_1

5. Copper (Cu+2) ABC transporter (periplasm), EC 3.6.3.4
   ATP [cytosol] + Copper [cytosol] + H2O [cytosol] => ADP [cytosol] + Copper [periplasm] + H+ [cytosol] + Phosphate [cytosol]
   Genes: NODE_8_length_149207_cov_28_967458_19

6. FMNH2-dependent monooxygenase, EC 1.14.14.5
   Reduced FMN + Isethionic acid + O2 => FMN C17H19N4O9P + Glycolaldehyde + H2O + H+ + Sulfite  (cytosol)
   Genes: NODE_3_length_207985_cov_35_192022_161

7. FMNH2-dependent monooxygenase (methanesulfonate), EC 1.14.14.34, 1.14.14.5
   Reduced FMN + Methanesulfonate + O2 => Formaldehyde + FMN C17H19N4O9P + H2O + H+ + Sulfite  (cytosol)
   Genes: NODE_3_length_207985_cov_35_192022_161

8. FMNH2-dependent monooxygenase (ethanesulfonate)
   Ethanesulfonate + Reduced FMN + O2 => Acetaldehyde + FMN C17H19N4O9P + H2O + H+ + Sulfite  (cytosol)
   Genes: NODE_3_length_207985_cov_35_192022_161

9. FMNH2-dependent monooxygenase (butanesulfonate), EC 1.14.14.5
   Butanesulfonate + Reduced FMN + O2 => Butanal + FMN C17H19N4O9P + H2O + H+ + Sulfite  (cytosol)
   Genes: NODE_3_length_207985_cov_35_192022_161

10. FMNH2-dependent monooxygenase (sulfoacetate)
   Reduced FMN + O2 + Sulfoacetate => FMN C17H19N4O9P + Glyoxylate + H2O + H+ + Sulfite  (cytosol)
   Genes: NODE_3_length_207985_cov_35_192022_161

11. Iron transport from ferric-dicitrate via ABC system (periplasm)
   ATP [cytosol] + Fe(III)dicitrate [periplasm] + H2O [cytosol] => ADP [cytosol] + 2 Citrate [cytosol] + Iron (Fe3+) [cytosol] + H+ [cytosol] + Phosphate [cytosol]
   Genes: NODE_11_length_134574_cov_25_694811_63 or NODE_30_length_64593_cov_35_638710_23

12. Ferric 2,3-dihydroxybenzoylserine transport via ABC system (periplasm)
   ATP [cytosol] + Ferric 2,3-dihydroxybenzoylserine [periplasm] + H2O [cytosol] => ADP [cytosol] + Ferric 2,3-dihydroxybenzoylserine [cytosol] + H+ [cytosol] + Phosphate [cytosol]
   Genes: NODE_30_length_64593_cov_35_638710_21 and NODE_30_length_64593_cov_35_638710_22 and NODE_30_length_64593_cov_35_638710_23

13. Release of Fe(III) from ferric 2,3-dihydroxybenzoylserine
   Ferric 2,3-dihydroxybenzoylserine => 2,3-dihydroxybenzoylserine + Iron (Fe3+)  (cytosol)

14. Fe-enterobactin transport via ABC system (periplasm), EC 3.6.3.34
   ATP [cytosol] + Fe-enterobactin [periplasm] + H2O [cytosol] => ADP [cytosol] + Fe-enterobactin [cytosol] + H+ [cytosol] + Phosphate [cytosol]
   Genes: NODE_30_length_64593_cov_35_638710_21 and NODE_30_length_64593_cov_35_638710_22 and NODE_30_length_64593_cov_35_638710_23

15. Fe-enterobactin reduction (Fe(III)-unloading)
   FADH2 + 2 Fe-enterobactin => 2 Enterochelin + FAD + 2 Fe2+ + 2 H+  (cytosol)

16. Iron (Fe+2) transport out via proton antiport (periplasm)
   Fe2+ [cytosol] + H+ [periplasm] => Fe2+ [periplasm] + H+ [cytosol]
   Genes: NODE_14_length_111678_cov_27_842421_31

17. Ferroxidase, EC 1.16.3.1
   4 Fe2+ + 4 H+ + O2 => 4 Iron (Fe3+) + 2 H2O  (periplasm)
   Genes: NODE_25_length_73087_cov_30_580126_1

18. Enterochelin transport (secretion periplasm)
   Enterochelin [periplasm] + H+ [periplasm] => Enterochelin [extracellular space] + H+ [cytosol]
   Genes: NODE_35_length_51695_cov_32_776803_46

19. Hydrogen sulfide oxidation
   Hydrogen sulfide + 2 O2 => 2 H+ + Sulfate  (cytosol)
   Genes: none (spontaneous)

20. Mercury (Hg+2) ABC transporter (periplasm)
   ATP [cytosol] + H2O [cytosol] + Mercury charged 2 [cytosol] => ADP [cytosol] + H+ [cytosol] + Mercury charged 2 [periplasm] + Phosphate [cytosol]
   Genes: NODE_8_length_149207_cov_28_967458_19

21. Mercury (Hg+2) transport out via proton antiport (periplasm)
   H+ [periplasm] + Mercury charged 2 [cytosol] => H+ [cytosol] + Mercury charged 2 [periplasm]
   Genes: NODE_14_length_111678_cov_27_842421_31

22. Magnesium (+2) transport in via diffusion
   Magnesium [periplasm] => Magnesium [cytosol]
   Genes: NODE_3_length_207985_cov_35_192022_27

23. Molybdate transport via ABC system (periplasm), EC 3.6.3.29
   ATP [cytosol] + H2O [cytosol] + Molybdate [periplasm] => ADP [cytosol] + H+ [cytosol] + Molybdate [cytosol] + Phosphate [cytosol]
   Genes: (NODE_10_length_141462_cov_35_620426_41 and NODE_19_length_95563_cov_32_152158_77 and NODE_19_length_95563_cov_32_152158_78) or (NODE_3_length_207985_cov_35_192022_105 and NODE_3_length_207985_cov_35_192022_106 and NODE_3_length_207985_cov_35_192022_107) or (NODE_10_length_141462_cov_35_620426_41 and NODE_10_length_141462_cov_35_620426_42 and NODE_10_length_141462_cov_35_620426_43 and NODE_10_length_141462_cov_35_620426_44) or (NODE_10_length_141462_cov_35_620426_41 and NODE_10_length_141462_cov_35_620426_44 and NODE_19_length_95563_cov_32_152158_77 and NODE_19_length_95563_cov_32_152158_78) or (NODE_10_length_141462_cov_35_620426_41 and NODE_19_length_95563_cov_32_152158_77 and NODE_19_length_95563_cov_32_152158_78 and NODE_19_length_95563_cov_32_152158_79)

24. Sodium transport out via proton antiport (cytoplasm to periplasm)
   H+ [periplasm] + Sodium [cytosol] => H+ [cytosol] + Sodium [periplasm]
   Genes: NODE_13_length_129471_cov_36_369785_11 or NODE_9_length_149101_cov_33_064171_12

25. Ammonia reversible transport (periplasm)
   Ammonium [periplasm] <=> Ammonium [cytosol]
   Genes: NODE_2_length_252337_cov_38_552993_155 (can also be spontaneous)

26. O2 transport via diffusion (periplasm)
   O2 [periplasm] <=> O2 [cytosol]
   Genes: none (spontaneous)

27. Phosphate reversible transport via symport (periplasm)
   H+ [periplasm] + Phosphate [periplasm] => H+ [cytosol] + Phosphate [cytosol]
   Genes: NODE_7_length_151870_cov_23_021457_46

28. Phosphate transport via ABC system (uptake, periplasm), EC 3.6.3.27
   ATP [cytosol] + H2O [cytosol] + Phosphate [periplasm] => ADP [cytosol] + H+ [cytosol] + 2 Phosphate [cytosol]
   Genes: NODE_42_length_46430_cov_27_869199_33

29. Salmochelin s2 Fe III import
   H+ [periplasm] + Salmochelin-S2-Fe-III [extracellular space] => H+ [cytosol] + Salmochelin-S2-Fe-III [periplasm]
   Genes: NODE_14_length_111678_cov_27_842421_27

30. Salmochelin s2 Fe III transport via ABC system periplasm
   ATP [cytosol] + H2O [cytosol] + Salmochelin-S2-Fe-III [periplasm] => ADP [cytosol] + H+ [cytosol] + Phosphate [cytosol] + Salmochelin-S2-Fe-III [cytosol]
   Genes: NODE_30_length_64593_cov_35_638710_21 and NODE_30_length_64593_cov_35_638710_22 and NODE_30_length_64593_cov_35_638710_23

31. Salmochelin s2 Fe III reduction and offloading
   FADH2 + 2 Salmochelin-S2-Fe-III => FAD + 2 Fe2+ + 4 H+ + 2 Salmochelin-S2  (cytosol)

32. Salmochelin s2 hydrolase
   H2O + Salmochelin-S2 => Salmochelin-S1 + Salmochelin-SX  (cytosol)

33. Salmochelin s1 hydrolase
   H2O + Salmochelin-S1 => 2,3-dihydroxybenzoylserine + Salmochelin-SX + H+  (cytosol)

34. Salmochelin S4 Fe III transport via ABC system periplasm
   ATP [cytosol] + H2O [cytosol] + Salmochelin-S4-Fe-III [periplasm] => ADP [cytosol] + H+ [cytosol] + Phosphate [cytosol] + Salmochelin-S4-Fe-III [cytosol]
   Genes: NODE_30_length_64593_cov_35_638710_21 and NODE_30_length_64593_cov_35_638710_22 and NODE_30_length_64593_cov_35_638710_23

35. Salmochelin S4 Fe III reduction Fe III unloading
   FADH2 + 2 Salmochelin-S4-Fe-III => FAD + 2 Fe2+ + 4 H+ + 2 Salmochelin-S4  (cytosol)

36. Salmochelin S4 transport secretion periplasm
   H+ [periplasm] + Salmochelin-S4 [periplasm] => H+ [cytosol] + Salmochelin-S4 [extracellular space]

37. Selenite transport via diffusion, cytosol
   Selenite [extracellular space] <=> Selenite [cytosol]

38. SELt
   Selenate [extracellular space] <=> Selenate [cytosol]

39. Selenate transport via proton symport (periplasm)
   2 H+ [periplasm] + Selenate [periplasm] => 2 H+ [cytosol] + Selenate [cytosol]
   Genes: NODE_10_length_141462_cov_35_620426_41 and NODE_19_length_95563_cov_32_152158_77 and NODE_19_length_95563_cov_32_152158_78 and NODE_19_length_95563_cov_32_152158_79

40. Selenite transport via proton symport (periplasm)
   H+ [periplasm] + Selenite [periplasm] => H+ [cytosol] + Selenite [cytosol]
   Genes: NODE_10_length_141462_cov_35_620426_41 and NODE_19_length_95563_cov_32_152158_77 and NODE_19_length_95563_cov_32_152158_78 and NODE_19_length_95563_cov_32_152158_79

41. Sulfate transport via ABC system (periplasm), EC 3.6.3.25
   ATP [cytosol] + H2O [cytosol] + Sulfate [periplasm] => ADP [cytosol] + H+ [cytosol] + Phosphate [cytosol] + Sulfate [cytosol]
   Genes: (NODE_10_length_141462_cov_35_620426_41 and NODE_19_length_95563_cov_32_152158_77 and NODE_19_length_95563_cov_32_152158_78) or (NODE_3_length_207985_cov_35_192022_105 and NODE_3_length_207985_cov_35_192022_106 and NODE_3_length_207985_cov_35_192022_107) or (NODE_10_length_141462_cov_35_620426_41 and NODE_10_length_141462_cov_35_620426_42 and NODE_10_length_141462_cov_35_620426_43 and NODE_10_length_141462_cov_35_620426_44) or (NODE_10_length_141462_cov_35_620426_41 and NODE_10_length_141462_cov_35_620426_44 and NODE_19_length_95563_cov_32_152158_77 and NODE_19_length_95563_cov_32_152158_78) or (NODE_10_length_141462_cov_35_620426_41 and NODE_19_length_95563_cov_32_152158_77 and NODE_19_length_95563_cov_32_152158_78 and NODE_19_length_95563_cov_32_152158_79)

42. Thiosulfate transport via ABC system (periplasm), EC 3.6.3.25
   ATP [cytosol] + H2O [cytosol] + Thiosulfate [periplasm] => ADP [cytosol] + H+ [cytosol] + Phosphate [cytosol] + Thiosulfate [cytosol]
   Genes: (NODE_10_length_141462_cov_35_620426_41 and NODE_19_length_95563_cov_32_152158_77 and NODE_19_length_95563_cov_32_152158_78) or (NODE_10_length_141462_cov_35_620426_41 and NODE_10_length_141462_cov_35_620426_42 and NODE_10_length_141462_cov_35_620426_43 and NODE_10_length_141462_cov_35_620426_44) or (NODE_10_length_141462_cov_35_620426_41 and NODE_10_length_141462_cov_35_620426_44 and NODE_19_length_95563_cov_32_152158_77 and NODE_19_length_95563_cov_32_152158_78) or (NODE_10_length_141462_cov_35_620426_41 and NODE_19_length_95563_cov_32_152158_77 and NODE_19_length_95563_cov_32_152158_78 and NODE_19_length_95563_cov_32_152158_79)

43. Cadmium (Cd+2) ABC transporter (periplasm), EC 3.6.3.3, 3.6.3.46
   ATP [cytosol] + Cadmium [cytosol] + H2O [cytosol] => ADP [cytosol] + Cadmium [periplasm] + H+ [cytosol] + Phosphate [cytosol]
   Genes: NODE_8_length_149207_cov_28_967458_19

44. Cadmium (+2) transport in via permease (no H+)
   Cadmium [periplasm] => Cadmium [cytosol]

45. Cadmium (Cd+2) transport out via proton antiport (periplasm)
   Cadmium [cytosol] + H+ [periplasm] => Cadmium [periplasm] + H+ [cytosol]
   Genes: NODE_14_length_111678_cov_27_842421_31

46. Cobalt (Co+2) ABC transporter (periplasm)
   ATP [cytosol] + Co2+ [cytosol] + H2O [cytosol] => ADP [cytosol] + Co2+ [periplasm] + H+ [cytosol] + Phosphate [cytosol]
   Genes: NODE_8_length_149207_cov_28_967458_19

47. Cobalt transport in via permease (no H+)
   Co2+ [periplasm] => Co2+ [cytosol]
   Genes: NODE_3_length_207985_cov_35_192022_27

48. Cobalt (Co+2) transport out via proton antiport (periplasm)
   Co2+ [cytosol] + H+ [periplasm] => Co2+ [periplasm] + H+ [cytosol]
   Genes: NODE_14_length_111678_cov_27_842421_31

49. Potassium ABC transporter (periplasm), EC 3.6.3.10, 3.6.3.12
   ATP [cytosol] + H2O [cytosol] + Potassium [periplasm] => ADP [cytosol] + H+ [cytosol] + Potassium [cytosol] + Phosphate [cytosol]
   Genes: NODE_12_length_131259_cov_34_748411_7 and NODE_12_length_131259_cov_34_748411_8

50. Potassium transport out via proton antiport (periplasm)
   H+ [periplasm] + Potassium [cytosol] => H+ [cytosol] + Potassium [periplasm]
   Genes: NODE_13_length_129471_cov_36_369785_11 or NODE_3_length_207985_cov_35_192022_51 or NODE_9_length_149101_cov_33_064171_12

51. Potassium transport in via proton symport (periplasm)
   H+ [periplasm] + Potassium [periplasm] => H+ [cytosol] + Potassium [cytosol]
   Genes: NODE_27_length_67286_cov_28_756000_42 or NODE_38_length_49745_cov_41_149291_16 or NODE_3_length_207985_cov_35_192022_26 or (NODE_17_length_102421_cov_15_625879_36 and NODE_27_length_67286_cov_28_756000_42)

52. Manganese (Mn+2) transport out via proton antiport (periplasm)
   H+ [periplasm] + Manganese [cytosol] => H+ [cytosol] + Manganese [periplasm]
   Genes: NODE_14_length_111678_cov_27_842421_31

53. Manganese Mn2 transport via ABC system periplasm, EC 3.6.3.35
   ATP [cytosol] + H2O [cytosol] + Manganese [periplasm] => ADP [cytosol] + H+ [cytosol] + Manganese [cytosol] + Phosphate [cytosol]
   Genes: NODE_6_length_164025_cov_32_611035_22 and NODE_6_length_164025_cov_32_611035_23 and NODE_6_length_164025_cov_32_611035_24 and NODE_6_length_164025_cov_32_611035_25

54. Nickle (Ni+2) ABC transporter (periplasm), EC 3.6.3.24
   ATP [cytosol] + H2O [cytosol] + Nickel [cytosol] => ADP [cytosol] + H+ [cytosol] + Nickel [periplasm] + Phosphate [cytosol]
   Genes: NODE_8_length_149207_cov_28_967458_19

55. Nickel (+2) transport in via permease (no H+)
   Nickel [periplasm] => Nickel [cytosol]
   Genes: NODE_3_length_207985_cov_35_192022_27

56. Nickle (Ni+2) transport out via proton antiport (periplasm)
   H+ [periplasm] + Nickel [cytosol] => H+ [cytosol] + Nickel [periplasm]
   Genes: NODE_14_length_111678_cov_27_842421_31

57. Nickel transport via ABC system (uptake, periplasm), EC 3.6.3.24
   ATP [cytosol] + H2O [cytosol] + Nickel [periplasm] => ADP [cytosol] + H+ [cytosol] + Nickel [cytosol] + Phosphate [cytosol]
   Genes: NODE_10_length_141462_cov_35_620426_131 or (NODE_5_length_188628_cov_32_334965_116 and NODE_67_length_19163_cov_32_700356_3) or (NODE_7_length_151870_cov_23_021457_89 and NODE_7_length_151870_cov_23_021457_90 and NODE_9_length_149101_cov_33_064171_32)

58. Zinc (Zn+2) ABC transporter, efflux (periplasm), EC 3.6.3.5
   ATP [cytosol] + H2O [cytosol] + Zinc [cytosol] => ADP [cytosol] + H+ [cytosol] + Phosphate [cytosol] + Zinc [periplasm]
   Genes: NODE_8_length_149207_cov_28_967458_19

59. Zinc (Zn+2) transport via ABC system (periplasm), EC 3.6.3.5
   ATP [cytosol] + H2O [cytosol] + Zinc [periplasm] => ADP [cytosol] + H+ [cytosol] + Phosphate [cytosol] + Zinc [cytosol]
   Genes: NODE_35_length_51695_cov_32_776803_10 and NODE_35_length_51695_cov_32_776803_8 and NODE_35_length_51695_cov_32_776803_9

60. Zinc (Zn+2) transport out via proton antiport (periplasm)
   H+ [periplasm] + Zinc [cytosol] => H+ [cytosol] + Zinc [periplasm]
   Genes: NODE_14_length_111678_cov_27_842421_31